Phenylobacterium-zucineum (paromita98/RECONSTRUCTION-OF-GENOME-SCALE-METABOLIC-MODEL): ethylbenzene degradation (anaerobic)
Organism: Phenylobacterium zucineum
20 reactions and 2 genes.

1. Succinyl-CoA:acetyl-CoA C-acyltransferase, EC 2.3.1.9, 2.3.1.16
   CoA + 3-Oxoadipyl-CoA => Acetyl-CoA + Succinyl-CoA  (cytosol)
   Genes: NC_011144_1_3651537_3652730 or NC_011144_1_438649_439815

2. acetyl-CoA:propanoyl-CoA 2-C-acetyltransferase, EC 2.3.1.9, 2.3.1.16
   Acetyl-CoA + Propionyl-CoA <=> CoA + 2-Methylacetoacetyl-CoA  (cytosol)
   Genes: NC_011144_1_3651537_3652730 or NC_011144_1_438649_439815

3. butanoyl-CoA:acetyl-CoA C-butanoyltransferase, EC 2.3.1.9, 2.3.1.16
   Acetyl-CoA + Butyryl-CoA <=> CoA + 3-Oxohexanoyl-CoA  (cytosol)
   Genes: NC_011144_1_3651537_3652730 or NC_011144_1_438649_439815

4. Octanoyl-CoA:acetyl-CoA C-acyltransferase, EC 2.3.1.9, 2.3.1.16
   Acetyl-CoA + Octanoyl-CoA <=> CoA + 3-Oxodecanoyl-CoA  (cytosol)
   Genes: NC_011144_1_3651537_3652730 or NC_011144_1_438649_439815

5. myristoyl-CoA:acetylCoA C-myristoyltransferase, EC 2.3.1.9, 2.3.1.16
   Acetyl-CoA + Myristoyl-CoA <=> CoA + 3-Oxopalmitoyl-CoA  (cytosol)
   Genes: NC_011144_1_3651537_3652730 or NC_011144_1_438649_439815

6. Decanoyl-CoA:acetyl-CoA C-acyltransferase, EC 2.3.1.9, 2.3.1.16
   Acetyl-CoA + Decanoyl-CoA <=> CoA + 3-Oxododecanoyl-CoA  (cytosol)
   Genes: NC_011144_1_3651537_3652730 or NC_011144_1_438649_439815

7. Hexanoyl-CoA:acetyl-CoA C-acyltransferase, EC 2.3.1.9, 2.3.1.16
   Acetyl-CoA + Hexanoyl-CoA <=> CoA + 3-Oxooctanoyl-CoA  (cytosol)
   Genes: NC_011144_1_3651537_3652730 or NC_011144_1_438649_439815

8. rxn03796, EC 2.3.1.9, 2.3.1.16
   CoA + Benzoyl acetyl-CoA <=> H+ + Acetyl-CoA + Benzoyl-CoA  (cytosol)
   Genes: NC_011144_1_3651537_3652730 or NC_011144_1_438649_439815

9. Acyl-CoA:acetyl-CoA C-acyltransferase, EC 2.3.1.9, 2.3.1.16
   Acetyl-CoA + Acyl-CoA <=> CoA + 3-Oxoacyl-CoA  (cytosol)
   Genes: NC_011144_1_3651537_3652730 or NC_011144_1_438649_439815

10. Lauroyl-CoA:acetyl-CoA C-acyltransferase, EC 2.3.1.9, 2.3.1.16
   Acetyl-CoA + Lauroyl-CoA <=> CoA + 3-Oxotetradecanoyl-CoA  (cytosol)
   Genes: NC_011144_1_3651537_3652730 or NC_011144_1_438649_439815

11. rxn07681, EC 2.3.1.9, 2.3.1.16
   Acetyl-CoA + OPC6-CoA <=> CoA + 3-Oxo-OPC8-CoA  (cytosol)
   Genes: NC_011144_1_3651537_3652730 or NC_011144_1_438649_439815

12. rxn07685, EC 2.3.1.9, 2.3.1.16
   Acetyl-CoA + OPC4-CoA <=> CoA + 3-Oxo-OPC6-CoA  (cytosol)
   Genes: NC_011144_1_3651537_3652730 or NC_011144_1_438649_439815

13. rxn07689, EC 2.3.1.9, 2.3.1.16
   Acetyl-CoA + (+)-7-Isojasmonic acid CoA <=> CoA + 3-Oxo-OPC4-CoA  (cytosol)
   Genes: NC_011144_1_3651537_3652730 or NC_011144_1_438649_439815

14. rxn07727, EC 2.3.1.9, 2.3.1.16
   Acetyl-CoA + (4Z,7Z,10Z,13Z,16Z,19Z)-Docosahexaenoyl-CoA <=> CoA + (6Z,9Z,12Z,15Z,18Z,21Z)-3-Oxotetracosahexa-6,9,12,15,18,21-enoyl-CoA  (cytosol)
   Genes: NC_011144_1_3651537_3652730 or NC_011144_1_438649_439815

15. rxn07743, EC 2.3.1.9, 2.3.1.16
   Acetyl-CoA + (4Z,7Z,10Z,13Z,16Z)-Docosapentaenoyl-CoA <=> CoA + (6Z,9Z,12Z,15Z,18Z)-3-Oxotetracosapenta-6,9,12,15,18-enoyl-CoA  (cytosol)
   Genes: NC_011144_1_3651537_3652730 or NC_011144_1_438649_439815

16. 7-methyl-3-oxo-6-octenoyl-CoA:acetyl-CoA C-acyltransferase, EC 2.3.1.9, 2.3.1.16
   CoA + 7-Methyl-3-oxo-6-octenoyl-CoA <=> Acetyl-CoA + 5-Methylhex-4-enoyl-CoA  (cytosol)
   Genes: NC_011144_1_3651537_3652730 or NC_011144_1_438649_439815

17. 3-methylcrotonyl-CoA:acetyl-CoA C-acyltransferase, EC 2.3.1.9, 2.3.1.16
   CoA + 5-Methyl-3-oxo-4-hexenoyl-CoA <=> H+ + Acetyl-CoA + Dimethylacryloyl-CoA  (cytosol)
   Genes: NC_011144_1_3651537_3652730 or NC_011144_1_438649_439815

18. acetyl-CoA C-acyltransferase, putative / 3-ketoacyl-CoA thiolase, putative, EC 2.3.1.9, 2.3.1.16
   CoA + 3alpha,7alpha-Dihydroxy-5beta-24-oxocholestanoyl-CoA => Propionyl-CoA + Chenodeoxyglycocholoyl-CoA  (cytosol)
   Genes: NC_011144_1_3651537_3652730 or NC_011144_1_438649_439815

19. acetophenone:carbon-dioxide ligase (ADP-forming), EC 6.4.1.8
   CO2 + Acetophenone => H+ + Benzoyl acetate  (cytosol)

20. 3-ketoacyl-CoA thiolase, EC 2.3.1.9, 2.3.1.16
   CoA + 3-Oxostearoyl-CoA => H+ + Acetyl-CoA + Palmitoyl-CoA  (cytosol)
   Genes: NC_011144_1_3651537_3652730 or NC_011144_1_438649_439815